A KEGG organism pathway
Organism: Geobacillus sp. Y4.1MC1 (Prokaryotes > Bacteria > Bacilli > Geobacillus)
Genes are placed on KEGG's reference pathway by orthology. The organism may not use every step.
Only part of this genome's gene assignments is listed here.

Reactions:
3-Hydroxy-3-(4-methylpent-3-en-1-yl)glutaryl-CoA => 7-Methyl-3-oxo-6-octenoyl-CoA. 3-Hydroxy-3-(4-methylpent-3-en-1-yl)glutaryl-CoA <=> 7-Methyl-3-oxo-6-octenoyl-CoA + Acetate (R08090, EC 4.1.3.4). Catalysed by hydroxymethylglutaryl-CoA lyase: GY4MC1_1702.
7-Methyl-3-oxo-6-octenoyl-CoA => 5-Methylhex-4-enoyl-CoA. 7-Methyl-3-oxo-6-octenoyl-CoA + CoA <=> 5-Methylhex-4-enoyl-CoA + Acetyl-CoA (R08091, EC 2.3.1.16). Catalysed by acetyl-CoA acyltransferase: GY4MC1_0495, GY4MC1_2553.
(2E)-5-Methylhexa-2,4-dienoyl-CoA => 3-Hydroxy-5-methylhex-4-enoyl-CoA. (2E)-5-Methylhexa-2,4-dienoyl-CoA + H2O <=> 3-Hydroxy-5-methylhex-4-enoyl-CoA (R08093, EC 4.2.1.17). Catalysed by enoyl-CoA hydratase: GY4MC1_1489.
5-Methyl-3-oxo-4-hexenoyl-CoA => 3-Methylcrotonyl-CoA. 5-Methyl-3-oxo-4-hexenoyl-CoA + CoA <=> 3-Methylcrotonyl-CoA + Acetyl-CoA (R08095, EC 2.3.1.16). Catalysed by acetyl-CoA acyltransferase: GY4MC1_0495, GY4MC1_2553.
cis-2-Methyl-5-isopropylhexa-2,5-dienoyl-CoA => 3-Hydroxy-2,6-dimethyl-5-methylene-heptanoyl-CoA. cis-2-Methyl-5-isopropylhexa-2,5-dienoyl-CoA + H2O <=> 3-Hydroxy-2,6-dimethyl-5-methylene-heptanoyl-CoA (R06411, EC 4.2.1.17). Catalysed by enoyl-CoA hydratase: GY4MC1_1489.
trans-2-Methyl-5-isopropylhexa-2,5-dienoyl-CoA => 3-Hydroxy-2,6-dimethyl-5-methylene-heptanoyl-CoA. trans-2-Methyl-5-isopropylhexa-2,5-dienoyl-CoA + H2O <=> 3-Hydroxy-2,6-dimethyl-5-methylene-heptanoyl-CoA (R06412, EC 4.2.1.17). Catalysed by enoyl-CoA hydratase: GY4MC1_1489.

The pathway described above: Pinene, camphor and geraniol degradation - Geobacillus sp. Y4.1MC1
KEGG pathway gmc00907
Class: Metabolism > Metabolism of terpenoids and polyketides
